Aminobenzoate degradation in Bacteroides cellulosilyticus CL02T12C19
Subsystem of AGORA2 Bacteroides cellulosilyticus CL02T12C19, a genome-scale metabolic model of Bacteroides cellulosilyticus CL02T12C19, version 2.01. It holds 4 reactions and 10 genes.

1. 4 hydroxybenzoate carboxy lyase phenol forming
   4-hydroxybenzoate + H+ <=> CO2 + Phenol  (cytosol)
   Genes: INE78_RS27140 or HMPREF1062_RS29010

2. Aryl dialkyl phosphate hydrolase
   Aryl dialkyl phosphate + H2O <=> Dialkyl phosphate + H+ + Phenol  (cytosol)
   Genes: phnX or HMPREF1062_RS21600

3. 4-Nitrophenyl phosphate phosphohydrolase, EC 3.1.3.1, 3.1.3.2, 3.1.3.41
   4-nitrophenyl phosphate(2-) + H2O => H+ + phosphate + 4-Hydroxynitrobenzene, p-Nitrophenol  (cytosol)
   Genes: INE78_RS24020 or HMPREF1062_RS03075 or INE78_RS07445 or HMPREF1062_RS23545 or HMPREF1062_RS11390

4. Dihydrophloroglucinol hydrolase
   Dihydrophloroglucinol + H2O <=> 3-Hydroxy-5-oxohexanoate + H+  (cytosol)
   Genes: HMPREF1062_RS20040